Carbon metabolism - Galleria mellonella (greater wax moth)
KEGG pathway gmw01200
Organism: Galleria mellonella (greater wax moth) (Eukaryotes > Animals > Insects > Lepidoptera)
The steps and any description are KEGG's general ones. This genome's genes are matched to them by orthology.
Only part of this genome's gene assignments is listed here.
Class: Pathway map

Pentose phosphate pathway (Pentose phosphate cycle) (module M00004, complete in this genome)
Step 1: beta-D-Glucose 6-phosphate => D-Glucono-1,5-lactone 6-phosphate. beta-D-Glucose 6-phosphate + NADP+ <=> D-Glucono-1,5-lactone 6-phosphate + NADPH + H+ (R02736, EC 1.1.1.363, 1.1.1.49). Catalysed by glucose-6-phosphate 1-dehydrogenase: Zw (113516632). Alternatively: beta-D-Glucose 6-phosphate + NAD+ <=> D-Glucono-1,5-lactone 6-phosphate + NADH + H+ (R10907, EC 1.1.1.363). Catalysed by glucose-6-phosphate 1-dehydrogenase: Zw.
Step 2: D-Glucono-1,5-lactone 6-phosphate => 6-Phospho-D-gluconate. D-Glucono-1,5-lactone 6-phosphate + H2O <=> 6-Phospho-D-gluconate (R02035, EC 3.1.1.31). Catalysed by 6-phosphogluconolactonase: 6pgl (113509410).
Step 3: 6-Phospho-D-gluconate => D-Ribulose 5-phosphate. 6-Phospho-D-gluconate + NADP+ <=> D-Ribulose 5-phosphate + CO2 + NADPH + H+ (R01528, EC 1.1.1.44). Catalysed by 6-phosphogluconate dehydrogenase: Pgd (113516568). Alternatively: 6-Phospho-D-gluconate + NAD+ <=> D-Ribulose 5-phosphate + CO2 + NADH + H+ (R10221, EC 1.1.1.343). Catalysed by 6-phosphogluconate dehydrogenase: Pgd.
Step 4: D-Ribulose 5-phosphate <=> D-Xylulose 5-phosphate (R01529, EC 5.1.3.1). Catalysed by ribulose-phosphate 3-epimerase: Rpe (113515374).
Step 5: From the product of step 3: D-Ribulose 5-phosphate <=> D-Ribose 5-phosphate. D-Ribose 5-phosphate <=> D-Ribulose 5-phosphate (R01056, EC 5.3.1.6). Catalysed by ribose 5-phosphate isomerase A: Rpi (113520209).
Step 6: D-Ribose 5-phosphate + D-Xylulose 5-phosphate <=> Sedoheptulose 7-phosphate + D-Glyceraldehyde 3-phosphate. Sedoheptulose 7-phosphate + D-Glyceraldehyde 3-phosphate <=> D-Ribose 5-phosphate + D-Xylulose 5-phosphate (R01641, EC 2.2.1.1). Catalysed by transketolase: 113520342.
Step 7: Sedoheptulose 7-phosphate + D-Glyceraldehyde 3-phosphate <=> D-Erythrose 4-phosphate + D-Fructose 6-phosphate (R08575, EC 2.2.1.2). Catalysed by transaldolase: Taldo (113523552).
Step 8: D-Erythrose 4-phosphate + D-Xylulose 5-phosphate <=> D-Fructose 6-phosphate + D-Glyceraldehyde 3-phosphate. D-Fructose 6-phosphate + D-Glyceraldehyde 3-phosphate <=> D-Erythrose 4-phosphate + D-Xylulose 5-phosphate (R01067, EC 2.2.1.1). Catalysed by transketolase: 113520342.
Step 9: D-Fructose 6-phosphate <=> alpha-D-Glucose 6-phosphate. alpha-D-Glucose 6-phosphate <=> D-Fructose 6-phosphate (R13199, EC 5.3.1.9). Catalysed by glucose-6-phosphate isomerase: Pgi (113511084).
Step 10: alpha-D-Glucose 6-phosphate <=> beta-D-Glucose 6-phosphate (R02739, EC 5.3.1.9). Catalysed by glucose-6-phosphate isomerase: Pgi.

Glycolysis (Embden-Meyerhof pathway), glucose => pyruvate (module M00001, complete in this genome)
Step 1: alpha-D-Glucose => alpha-D-Glucose 6-phosphate. ATP + alpha-D-Glucose <=> ADP + alpha-D-Glucose 6-phosphate (R01786, EC 2.7.1.1). Catalysed by hexokinase: Hex-A (113509732). Alternatively: alpha-D-Glucose + ADP <=> alpha-D-Glucose 6-phosphate + AMP (R09085, EC 2.7.1.147). Catalysed by ADP-dependent glucokinase: 113512833.
Step 2: alpha-D-Glucose 6-phosphate <=> D-Fructose 6-phosphate. Reaction R13199 (Pgi), as in step 9 of module M00004.
Step 3: D-Fructose 6-phosphate => D-Fructose 1,6-bisphosphate. ATP + D-Fructose 6-phosphate <=> ADP + D-Fructose 1,6-bisphosphate (R00756, EC 2.7.1.11). Catalysed by 6-phosphofructokinase 1: Pfk (113518571).
Step 4: D-Fructose 1,6-bisphosphate <=> Glycerone phosphate + D-Glyceraldehyde 3-phosphate (R01068, EC 4.1.2.13). Catalysed by fructose-bisphosphate aldolase, class I: 113515179, 113518448, 128201790.
Step 5: Glycerone phosphate <=> D-Glyceraldehyde 3-phosphate. D-Glyceraldehyde 3-phosphate <=> Glycerone phosphate (R01015, EC 5.3.1.1). Catalysed by triosephosphate isomerase (TIM): Tpi (113521080).
Step 6: D-Glyceraldehyde 3-phosphate <=> 3-Phospho-D-glyceroyl phosphate. D-Glyceraldehyde 3-phosphate + Orthophosphate + NAD+ <=> 3-Phospho-D-glyceroyl phosphate + NADH + H+ (R01061, EC 1.2.1.12). Catalysed by glyceraldehyde 3-phosphate dehydrogenase (phosphorylating): 113516031, 113516033.
Step 7: 3-Phospho-D-glyceroyl phosphate <=> 3-Phospho-D-glycerate. ATP + 3-Phospho-D-glycerate <=> ADP + 3-Phospho-D-glyceroyl phosphate (R01512, EC 2.7.2.3). Catalysed by phosphoglycerate kinase: Pgk (113523096).
Step 8: 3-Phospho-D-glycerate <=> 2-Phospho-D-glycerate. 2-Phospho-D-glycerate <=> 3-Phospho-D-glycerate (R01518, EC 5.4.2.11). Catalysed by 2,3-bisphosphoglycerate-dependent phosphoglycerate mutase: Pglym (113515125).
Step 9: 2-Phospho-D-glycerate <=> Phosphoenolpyruvate. 2-Phospho-D-glycerate <=> Phosphoenolpyruvate + H2O (R00658, EC 4.2.1.11). Catalysed by enolase 1/2/3: Eno (113520526), 113520603.
Step 10: Phosphoenolpyruvate => Pyruvate. ATP + Pyruvate <=> ADP + Phosphoenolpyruvate (R00200, EC 2.7.1.40). Catalysed by pyruvate kinase: 113515519, 113515592, 113517121.

Malonate semialdehyde pathway, propanoyl-CoA => acetyl-CoA (module M00013, complete in this genome)
Step 1: Propanoyl-CoA => Propenoyl-CoA. Electron-transferring flavoprotein + Propanoyl-CoA <=> Reduced electron-transferring flavoprotein + Propenoyl-CoA (R04432, EC 1.3.8.1). Catalysed by butyryl-CoA dehydrogenase: Arc42 (113515048). Alternatively: Propanoyl-CoA + Oxygen <=> Propenoyl-CoA + Hydrogen peroxide (R12356, EC 1.3.3.6). Catalysed by acyl-CoA oxidase: 113518130, 113518438, 113518439.
Step 2: Propenoyl-CoA => 3-Hydroxypropionyl-CoA. 3-Hydroxypropionyl-CoA <=> Propenoyl-CoA + H2O (R03045, EC 4.2.1.17). Catalysed by enoyl-CoA hydratase: Echs1 (113517980).
Step 3: 3-Hydroxypropionyl-CoA => 3-Hydroxypropanoate. 3-Hydroxypropanoate + CoA <=> 3-Hydroxypropionyl-CoA + H2O (R03158, EC 3.1.2.4). Catalysed by 3-hydroxyisobutyryl-CoA hydrolase: Hibch (113517970).
Step 4: 3-Hydroxypropanoate => 3-Oxopropanoate. 3-Hydroxypropanoate + NAD+ <=> 3-Oxopropanoate + NADH + H+ (R01608, EC 1.1.1.59). Catalysed by 3-hydroxyisobutyrate/3-hydroxypropionate dehydrogenase: hibadh (113520466).
Step 5: 3-Oxopropanoate => Acetyl-CoA. 3-Oxopropanoate + CoA + NAD+ <=> Acetyl-CoA + CO2 + NADH + H+ (R00705, EC 1.2.1.18, 1.2.1.27). Catalysed by malonate-semialdehyde dehydrogenase (acetylating) / methylmalonate-semialdehyde dehydrogenase: 113512912. Alternatively: 3-Oxopropanoate + CoA + NADP+ <=> Acetyl-CoA + CO2 + NADPH + H+ (R00706, EC 1.2.1.18). Catalysed by malonate-semialdehyde dehydrogenase (acetylating) / methylmalonate-semialdehyde dehydrogenase: 113512912.

Citrate cycle, second carbon oxidation, 2-oxoglutarate => oxaloacetate (module M00011, complete in this genome)
Step 1: 2-Oxoglutarate + Enzyme N6-(lipoyl)lysine => [Dihydrolipoyllysine-residue succinyltransferase] S-succinyldihydrolipoyllysine. Reaction R00621 then R03316 or R01700.
Step 2: [Dihydrolipoyllysine-residue succinyltransferase] S-succinyldihydrolipoyllysine => Succinyl-CoA + Enzyme N6-(dihydrolipoyl)lysine. Reaction R02570.
Step 3: Enzyme N6-(dihydrolipoyl)lysine => Enzyme N6-(lipoyl)lysine. Enzyme N6-(dihydrolipoyl)lysine + NAD+ <=> Enzyme N6-(lipoyl)lysine + NADH + H+ (R07618, EC 1.8.1.4). Catalysed by dihydrolipoyl dehydrogenase: DLDH (113511862).
Step 4: Succinyl-CoA <=> Succinate. GTP + Succinate + CoA <=> GDP + Orthophosphate + Succinyl-CoA (R00432, EC 6.2.1.4). Catalysed by succinyl-CoA synthetase alpha subunit: Scsalpha1 (113520388); succinyl-CoA synthetase beta subunit: ScsbetaG (113522487), ScsbetaA (113523085). Alternatively: ITP + Succinate + CoA <=> IDP + Orthophosphate + Succinyl-CoA (R00727, EC 6.2.1.4). Catalysed by succinyl-CoA synthetase alpha subunit: Scsalpha1; succinyl-CoA synthetase beta subunit: ScsbetaG, ScsbetaA.
Step 5: Succinate <=> Fumarate. Quinone + Succinate <=> Hydroquinone + Fumarate (R02164, EC 1.3.5.1). Catalysed by succinate dehydrogenase (ubiquinone) cytochrome b560 subunit: 113520488; succinate dehydrogenase (ubiquinone) membrane anchor subunit: SdhD (113509234).
Step 6: Fumarate <=> (S)-Malate. (S)-Malate <=> Fumarate + H2O (R01082, EC 4.2.1.2). Catalysed by fumarate hydratase, class II: 113512897.
Step 7: (S)-Malate <=> Oxaloacetate. (S)-Malate + NAD+ <=> Oxaloacetate + NADH + H+ (R00342, EC 1.1.1.37). Catalysed by malate dehydrogenase: Mdh1 (113512300); malate dehydrogenase: Mdh2 (113522124).

Glycine cleavage system (module M00621, complete in this genome)
Step 1: Glycine + Lipoylprotein <=> [Protein]-S8-aminomethyldihydrolipoyllysine + CO2 (R03425, EC 1.4.4.2). Catalysed by glycine cleavage system P protein (glycine dehydrogenase): 113511853.
Step 2: [Protein]-S8-aminomethyldihydrolipoyllysine + Tetrahydrofolate <=> Dihydrolipoylprotein + 5,10-Methylenetetrahydrofolate + Ammonia (R04125, EC 2.1.2.10). Catalysed by glycine cleavage system T protein (aminomethyltransferase): 113520440.
Step 3: Dihydrolipoylprotein => Lipoylprotein. Dihydrolipoylprotein + NAD+ <=> Lipoylprotein + NADH + H+ (R03815, EC 1.8.1.4). Catalysed by dihydrolipoyl dehydrogenase: DLDH.
Step 4: From the substrate of step 2: Glycine + Tetrahydrofolate => Ammonia + 5,10-Methylenetetrahydrofolate. Glycine + Tetrahydrofolate + NAD+ <=> 5,10-Methylenetetrahydrofolate + Ammonia + CO2 + NADH + H+ (R01221, EC 1.4.1.27). Catalysed by glycine cleavage system P protein (glycine dehydrogenase): 113511853; dihydrolipoyl dehydrogenase: DLDH; glycine cleavage system T protein (aminomethyltransferase): 113520440; glycine cleavage system H protein: 128201044.

Serine biosynthesis, glycerate-3P => serine (module M00020, complete in this genome)
Step 1: 3-Phospho-D-glycerate => 3-Phosphonooxypyruvate. 3-Phospho-D-glycerate + NAD+ <=> 3-Phosphonooxypyruvate + NADH + H+ (R01513, EC 1.1.1.95). Catalysed by D-3-phosphoglycerate dehydrogenase / 2-oxoglutarate reductase: 113520105.
Step 2: 3-Phosphonooxypyruvate => O-Phospho-L-serine. O-Phospho-L-serine + 2-Oxoglutarate <=> 3-Phosphonooxypyruvate + L-Glutamate (R04173, EC 2.6.1.52). Catalysed by phosphoserine aminotransferase: Psat1 (113515420).
Step 3: O-Phospho-L-serine => L-Serine. O-Phospho-L-serine + H2O <=> L-Serine + Orthophosphate (R00582, EC 3.1.3.3). Catalysed by phosphoserine phosphatase: aay (113520818).

Citrate cycle, first carbon oxidation, oxaloacetate => 2-oxoglutarate (module M00010, complete in this genome)
Step 1: Oxaloacetate + Acetyl-CoA <=> Citrate. Citrate + CoA <=> Acetyl-CoA + H2O + Oxaloacetate (R00351, EC 2.3.3.1). Catalysed by citrate synthase: kdn (113521176).
Step 2: Citrate => Isocitrate. Reaction R01325 then R01900 or R01324.
Step 3: Isocitrate <=> 2-Oxoglutarate. Isocitrate + NAD+ <=> 2-Oxoglutarate + CO2 + NADH + H+ (R00709, EC 1.1.1.41). Catalysed by isocitrate dehydrogenase (NAD+): Idh3a (113510619).

Reductive pentose phosphate cycle (Calvin cycle) (module M00165, partly present)
Step 1: CO2 + D-Ribulose 1,5-bisphosphate => 3-Phospho-D-glycerate. Reaction R00024.
Step 2: 3-Phospho-D-glycerate <=> 3-Phospho-D-glyceroyl phosphate. Reaction R01512 (Pgk), as in step 7 of module M00001.
Step 3: 3-Phospho-D-glyceroyl phosphate <=> D-Glyceraldehyde 3-phosphate. Reaction R01061 (113516031, 113516033), as in step 6 of module M00001.
Step 4: D-Glyceraldehyde 3-phosphate <=> Glycerone phosphate. Reaction R01015 (Tpi), as in step 5 of module M00001.
Step 5: D-Glyceraldehyde 3-phosphate + Glycerone phosphate <=> D-Fructose 1,6-bisphosphate. Reaction R01068 (113515179, 113518448, 128201790), as in step 4 of module M00001.
Step 6: D-Fructose 1,6-bisphosphate => D-Fructose 6-phosphate. D-Fructose 1,6-bisphosphate + H2O <=> D-Fructose 6-phosphate + Orthophosphate (R00762, EC 3.1.3.11). Catalysed by fructose-1,6-bisphosphatase I: fbp (113510666).
Step 7: D-Fructose 6-phosphate + D-Glyceraldehyde 3-phosphate <=> D-Erythrose 4-phosphate + D-Xylulose 5-phosphate. Reaction R01067 (113520342), as in step 8 of module M00004.
Step 8: D-Erythrose 4-phosphate + Glycerone phosphate => Sedoheptulose 1,7-bisphosphate. Sedoheptulose 1,7-bisphosphate <=> Glycerone phosphate + D-Erythrose 4-phosphate (R01829, EC 4.1.2.13). Catalysed by fructose-bisphosphate aldolase, class I: 113515179, 113518448, 128201790.
Step 9: From the product of step 7: D-Erythrose 4-phosphate + D-Fructose 6-phosphate <=> Sedoheptulose 7-phosphate + D-Glyceraldehyde 3-phosphate. Reaction R08575 (Taldo), as in step 7 of module M00004.
Step 10: From the product of step 8: Sedoheptulose 1,7-bisphosphate => Sedoheptulose 7-phosphate. Reaction R01845.
Step 11: Sedoheptulose 7-phosphate + D-Glyceraldehyde 3-phosphate <=> D-Ribose 5-phosphate + D-Xylulose 5-phosphate. Reaction R01641 (113520342), as in step 6 of module M00004.
Step 12: D-Ribose 5-phosphate <=> D-Ribulose 5-phosphate. Reaction R01056 (Rpi), as in step 5 of module M00004.
Step 13: From the product of step 11: D-Xylulose 5-phosphate <=> D-Ribulose 5-phosphate. Reaction R01529 (Rpe), as in step 4 of module M00004.
Step 14: D-Ribulose 5-phosphate => D-Ribulose 1,5-bisphosphate. Reaction R01523.

Photorespiration (module M00532, partly present)
Step 1: D-Ribulose 1,5-bisphosphate => 2-Phosphoglycolate + 3-Phospho-D-glycerate. Reaction R03140.
Step 2: 2-Phosphoglycolate => Glycolate. 2-Phosphoglycolate + H2O <=> Glycolate + Orthophosphate (R01334, EC 3.1.3.18). Catalysed by phosphoglycolate phosphatase: 113521317.
Step 3: Glycolate + Oxygen <=> Glyoxylate + Hydrogen peroxide (R00475, EC 1.1.3.15). Catalysed by (S)-2-hydroxy-acid oxidase: Hao (113522636).
Step 4: Hydrogen peroxide => Oxygen. 2 Hydrogen peroxide <=> Oxygen + 2 H2O (R00009, EC 1.11.1.6). Catalysed by catalase: 113517341, 113517343.
Step 5: From the product of step 3: Glyoxylate + L-Glutamate => 2-Oxoglutarate + Glycine. Glycine + 2-Oxoglutarate <=> Glyoxylate + L-Glutamate (R00372, EC 2.6.1.44). Catalysed by alanine-glyoxylate transaminase / (R)-3-amino-2-methylpropionate-pyruvate transaminase: 113521324; alanine-glyoxylate transaminase / serine-glyoxylate transaminase / serine-pyruvate transaminase: Agxt (113520522).
  Alternative to step 5: Glyoxylate => Glycine. L-Alanine + Glyoxylate <=> Pyruvate + Glycine (R00369, EC 2.6.1.44). Catalysed by alanine-glyoxylate transaminase / (R)-3-amino-2-methylpropionate-pyruvate transaminase: 113521324; alanine-glyoxylate transaminase / serine-glyoxylate transaminase / serine-pyruvate transaminase: Agxt.
Step 6: Glycine => L-Serine. 5,10-Methylenetetrahydrofolate + Glycine + H2O <=> Tetrahydrofolate + L-Serine (R00945, EC 2.1.2.1). Catalysed by glycine hydroxymethyltransferase: Shmt (113513716).
Step 7: L-Serine + Glyoxylate <=> Hydroxypyruvate + Glycine (R00588, EC 2.6.1.45). Catalysed by alanine-glyoxylate transaminase / serine-glyoxylate transaminase / serine-pyruvate transaminase: Agxt.
Step 8: Hydroxypyruvate => D-Glycerate. Reaction R01388 or R01392.
Step 9: D-Glycerate => 3-Phospho-D-glycerate. Reaction R01514.
Step 10: From the product of step 7: Glycine => Ammonia. Reaction R01221 (113511853, DLDH, 113520440, 128201044), as in step 4 of module M00621.

Further reactions
  Crotonoyl-CoA <=> (S)-3-Hydroxybutanoyl-CoA. (S)-3-Hydroxybutanoyl-CoA <=> Crotonoyl-CoA + H2O (R03026, EC 4.2.1.17). Catalysed by enoyl-CoA hydratase: Echs1.
  Acetoacetyl-CoA <=> Acetyl-CoA. 2 Acetyl-CoA <=> CoA + Acetoacetyl-CoA (R00238, EC 2.3.1.9). Catalysed by acetyl-CoA C-acetyltransferase: Acat1 (113515869).
  Pyruvate => Oxaloacetate. ATP + Pyruvate + HCO3- <=> ADP + Orthophosphate + Oxaloacetate (R00344, EC 6.4.1.1). Catalysed by pyruvate carboxylase: PCB (113513058).
  D-Glycerate => 2-Phospho-D-glycerate. D-Glycerate + ATP <=> 2-Phospho-D-glycerate + ADP (R08572, EC 2.7.1.165). Catalysed by glycerate 2-kinase: 113514559.
  Oxaloacetate <=> L-Aspartate. L-Aspartate + 2-Oxoglutarate <=> Oxaloacetate + L-Glutamate (R00355, EC 2.6.1.1). Catalysed by aspartate aminotransferase, cytoplasmic: Got1 (113514139); aspartate aminotransferase, mitochondrial: 128201484.
  Acetate => Acetyl-CoA. ATP + Acetate + CoA <=> AMP + Diphosphate + Acetyl-CoA (R00235, EC 6.2.1.1). Catalysed by acetyl-CoA synthetase: AcCoAS (113519887).
  O-Acetyl-L-serine + Hydrogen sulfide => L-Cysteine. O-Acetyl-L-serine + Hydrogen sulfide <=> L-Cysteine + Acetate (R00897, EC 2.5.1.47). Catalysed by cysteine synthase: 113521228.
  2-Oxoglutarate <=> L-Glutamate. L-Glutamate + NADP+ + H2O <=> 2-Oxoglutarate + Ammonia + NADPH + H+ (R00248, EC 1.4.1.3). Catalysed by glutamate dehydrogenase (NAD(P)+): Gdh (113518801), 113518811.
  Pyruvate => Acetyl-CoA. Pyruvate + CoA + NAD+ <=> Acetyl-CoA + CO2 + NADH + H+ (R00209, EC 1.2.1.104). Catalysed by pyruvate dehydrogenase E1 component subunit alpha: L(b002) (113512046); pyruvate dehydrogenase E1 component subunit beta: Pdhb (113518809); dihydrolipoyl dehydrogenase: DLDH; pyruvate dehydrogenase E2 component (dihydrolipoyllysine-residue acetyltransferase): muc (113516020).
  Butanoyl-CoA => Crotonoyl-CoA. Butanoyl-CoA + FAD <=> FADH2 + Crotonoyl-CoA (R01175, EC 1.3.3.6, 1.3.8.1). Catalysed by acyl-CoA oxidase: 113518130, 113518438, 113518439; butyryl-CoA dehydrogenase: Arc42.
  2-Oxoglutarate => Succinyl-CoA. 2-Oxoglutarate + CoA + NAD+ <=> Succinyl-CoA + CO2 + NADH + H+ (R08549, EC 1.2.1.105). Catalysed by dihydrolipoyl dehydrogenase: DLDH.
  alpha-D-Glucose 6-phosphate <=> beta-D-Fructose 6-phosphate (R02740, EC 5.3.1.9). Catalysed by glucose-6-phosphate isomerase: Pgi.
  L-Serine => Ammonia + Pyruvate. L-Serine <=> Pyruvate + Ammonia (R00220, EC 4.3.1.19). Catalysed by threonine dehydratase: 113517948.
  Formaldehyde => Formate. S-Formylglutathione + H2O <=> Formate + Glutathione (R00527, EC 3.1.2.12). Catalysed by S-formylglutathione hydrolase: 113522694.
  Formaldehyde => Formate. S-(Hydroxymethyl)glutathione + NAD+ <=> S-Formylglutathione + NADH + H+ (R06983, EC 1.1.1.284). Catalysed by S-(hydroxymethyl)glutathione dehydrogenase / alcohol dehydrogenase: Fdh (113521199).
  D-Glucono-1,5-lactone => D-Gluconic acid. D-Glucono-1,5-lactone + H2O <=> D-Gluconic acid (R01519, EC 3.1.1.17). Catalysed by gluconolactonase: 113509817, 113522162, 128201350, 128201352.

Modules complete in this genome
  Serine biosynthesis, glycerate-3P => serine (M00020)
  Citrate cycle, first carbon oxidation, oxaloacetate => 2-oxoglutarate (M00010)
  Citrate cycle, second carbon oxidation, 2-oxoglutarate => oxaloacetate (M00011)
  Glycolysis, core module involving three-carbon compounds (M00002)
  Pentose phosphate pathway (Pentose phosphate cycle) (M00004)
  Pentose phosphate pathway, oxidative phase, glucose-6P => ribulose-5P (M00006)
  Glycolysis (Embden-Meyerhof pathway), glucose => pyruvate (M00001)
  Pentose phosphate pathway, non-oxidative phase, fructose-6P => ribose-5P (M00007)
  Malonate semialdehyde pathway, propanoyl-CoA => acetyl-CoA (M00013)
  Glycine cleavage system (M00621)
  Pyruvate oxidation, pyruvate => acetyl-CoA (M00307)
